One subsystem of Lactobacillus farciminis KCTC 3681 = DSM 20184 (Tjmoutinho/Lactobacillus), a genome-scale metabolic model of Companilactobacillus farciminis KCTC 3681 = DSM 20184: 12 reactions and 13 genes.
The model file names no subsystems; reactions are grouped by the subsystem or pathway that their identifiers have in BiGG, VMH, KEGG or MetaCyc, so a group may be only a fragment of its pathway.

1. CDP-3,6-dideoxy-D-glucose 2-epimerase, EC 5.1.3.10
   CDPparatose <=> CDPtyvelose  (cytosol)
   Genes: 936140_._5_._peg_._339

2. N-Acetyl-D-glucosamine 6-phosphate 2-epimerase, EC 5.1.3.9
   N-Acetyl-D-glucosamine 6-phosphate <=> N-Acetylmannosamine 6-phosphate  (cytosol)
   Genes: 936140_._5_._peg_._761

3. ATP:N-acyl-D-mannosamine 6-phosphotransferase, EC 2.7.1.60
   ATP + N-Acetyl-D-mannosamine <=> ADP + H+ + N-Acetylmannosamine 6-phosphate  (cytosol)
   Genes: 936140_._5_._peg_._131 or 936140_._5_._peg_._1578

4. UDP-N-acetylmuramate:NADP+ oxidoreductase, EC 1.1.1.158, 1.3.1.98
   NADP + UDP-MurNAc <=> NADPH + H+ + UDP-N-acetylglucosamine enolpyruvate  (cytosol)
   Genes: 936140_._5_._peg_._861

5. Phosphoenolpyruvate:UDP-N-acetyl-D-glucosamine 1-carboxyvinyl-transferase, EC 2.5.1.7
   UDP-N-acetylglucosamine + Phosphoenolpyruvate <=> Phosphate + UDP-N-acetylglucosamine enolpyruvate  (cytosol)
   Genes: 936140_._5_._peg_._1060 or 936140_._5_._peg_._1930

6. Acetyl-CoA:D-glucosamine-1-phosphate N-acetyltransferase, EC 2.3.1.157
   Acetyl-CoA + D-Glucosamine1-phosphate => CoA + H+ + N-Acetyl-D-glucosamine1-phosphate  (cytosol)
   Genes: 936140_._5_._peg_._317 and 936140_._5_._peg_._317

7. UTP:N-acetyl-alpha-D-glucosamine-1-phosphate uridylyltransferase, EC 2.7.7.23
   UTP + N-Acetyl-D-glucosamine1-phosphate <=> PPi + UDP-N-acetylglucosamine  (cytosol)
   Genes: 936140_._5_._peg_._317 and 936140_._5_._peg_._317

8. UDP-N-acetyl-D-glucosamine 2-epimerase, EC 3.2.1.183, 5.1.3.14
   H2O + UDP-N-acetylglucosamine => UDP + N-Acetyl-D-mannosamine  (cytosol)
   Genes: 936140_._5_._peg_._339

9. UDP-N-acetyl-D-glucosamine 4-epimerase, EC 5.1.3.2, 5.1.3.7
   UDP-N-acetylglucosamine <=> UDP-N-acetyl-D-galactosamine  (cytosol)
   Genes: 936140_._5_._peg_._1504

10. UDP-N-acetyl-D-glucosamine 2-epimerase, EC 5.1.3.14
   UDP-N-acetylglucosamine <=> UDP-N-acetyl-D-mannosamine  (cytosol)
   Genes: 936140_._5_._peg_._339

11. D-Glucosamine 1-phosphate 1,6-phosphomutase, EC 5.4.2.10
   D-Glucosamine1-phosphate <=> D-Glucosamine phosphate  (cytosol)
   Genes: 936140_._5_._peg_._2362 or 936140_._5_._peg_._865

12. D-glucosamine-6-phosphate aminohydrolase (ketol isomerizing), EC 3.5.99.6
   H2O + D-Glucosamine phosphate => NH3 + D-fructose-6-phosphate  (cytosol)
   Genes: 936140_._5_._peg_._2440 or 936140_._5_._peg_._828

Subsystem: Amino sugar and nucleotide sugar metabolism